A KEGG organism pathway
Organism: Bordetella pertussis Tohama I (Prokaryotes > Bacteria > Betaproteobacteria > Bordetella)
Genes are placed on KEGG's reference pathway by orthology. The organism may not use every step.

[Reaction sequence 1]
Step 1: Acetyl-CoA <=> Acetyl phosphate. Acetyl-CoA + Orthophosphate <=> CoA + Acetyl phosphate (R00230, EC 2.3.1.8). Catalysed by phosphate acetyltransferase: BP1004.
Step 2: Acetyl phosphate <=> Acetate. ATP + Acetate <=> ADP + Acetyl phosphate (R00315, EC 2.7.2.1). Catalysed by acetate kinase: ackA (BP1003).

[Further reactions]
Taurine => 5-L-Glutamyl-taurine. (5-L-Glutamyl)-peptide + Taurine <=> Peptide + 5-L-Glutamyl-taurine (R01687, EC 2.3.2.2). Catalysed by gamma-glutamyltranspeptidase / glutathione hydrolase: BP2693, BP3107, BP3052, ggt (BP0252).
Taurine + Pyruvate <=> Sulfoacetaldehyde + L-Alanine (R05652, EC 2.6.1.77). Catalysed by taurine-pyruvate aminotransferase: BP0721.

The pathway described above: Taurine and hypotaurine metabolism - Bordetella pertussis Tohama I
KEGG pathway bpe00430
Class: Metabolism > Metabolism of other amino acids

[Modules complete in this genome]
Phosphate acetyltransferase-acetate kinase pathway, acetyl-CoA => acetate (M00579)
